One subsystem of AGORA2 Enterococcus faecalis 12107, a genome-scale metabolic model of Enterococcus faecalis 12107, version 2.01: 4 reactions and 5 genes.

1. Dimethylallyltranstransferase, EC 2.5.1.1
   Dimethylallyl diphosphate + Isopentenyl diphosphate => Geranyl diphosphate + Diphosphate  (cytosol)
   Genes: unknown genes and UMM_RS07405 and unknown gene

2. Geranyltranstransferase, EC 2.5.1.10
   Geranyl diphosphate + Isopentenyl diphosphate => Farnesyl diphosphate + Diphosphate  (cytosol)
   Genes: UMM_RS07405 and unknown genes

3. Farnesyltranstransferase, EC 2.5.1.29
   Farnesyl diphosphate + Isopentenyl diphosphate => 2-trans,6-trans,10-trans-geranylgeranyl diphosphate(3-) + Diphosphate  (cytosol)
   Genes: (UMM_RS16765 or UMM_RS12250) or UMM_RS16760

4. Farnesyltranstransferase (Trans, Trans, Cis-Geranylgeranyl Diphosphate-Generating), EC 2.5.1.-
   Farnesyl diphosphate + Isopentenyl diphosphate => Diphosphate + trans,trans,cis-Geranylgeranyl diphosphate  (cytosol)
   Genes: UMM_RS13505

Genes: UMM_RS07405, UMM_RS16765, UMM_RS12250, UMM_RS16760, UMM_RS13505

Subsystem: Cholesterol metabolism